SRR9222409.asm1 (Gibbons-Lab/2021_microbiome_course_data): Alanine and Aspartate Metabolism
Organism: an organism or community that the file does not name
9 reactions and 16 genes.
The model file names no subsystems; reactions are grouped by the subsystem or pathway that their identifiers have in BiGG, VMH, KEGG or MetaCyc, so a group may be only a fragment of its pathway.

1. Alanine racemase, EC 5.1.1.1
   L-Alanine <=> D-Alanine  (cytosol)
   Genes: k141_102_123 or k141_79_117

2. L-alanine transaminase, EC 2.6.1.2
   2-Oxoglutarate + L-Alanine <=> L-Glutamate + Pyruvate  (cytosol)
   Genes: k141_102_8 or k141_83_170 or k141_83_234 or k141_99_41

3. Aspartate transaminase, EC 2.6.1.1
   2-Oxoglutarate + L-Aspartate <=> L-Glutamate + Oxaloacetate  (cytosol)
   Genes: k141_102_8 or k141_112_6 or k141_24_4 or k141_24_86 or k141_83_234

4. L-asparaginase, EC 3.5.1.1, 3.5.1.38, 3.5.5.4
   L-Asparagine + H2O => L-Aspartate + Ammonium  (periplasm)
   Genes: k141_10_2

5. L-asparaginase, EC 3.5.1.1, 3.5.1.38, 3.5.5.4
   L-Asparagine + H2O => L-Aspartate + Ammonium  (cytosol)
   Genes: k141_10_2 or k141_53_136 or k141_93_43

6. Asparagine synthase (glutamine-hydrolysing), EC 6.3.5.4
   L-Aspartate + ATP + L-Glutamine + H2O => AMP + L-Asparagine + L-Glutamate + H+ + Diphosphate  (cytosol)
   Genes: k141_93_43 or k141_99_37

7. Asparagine synthetase, EC 6.3.1.1, 6.3.5.4
   L-Aspartate + ATP + Ammonium => AMP + L-Asparagine + H+ + Diphosphate  (cytosol)
   Genes: k141_93_75 or k141_99_37

8. L-aspartate oxidase, EC 1.4.3.16, 1.4.3.2
   L-Aspartate + H2O + O2 => Hydrogen peroxide + Ammonium + Oxaloacetate  (cytosol)
   Genes: k141_26_180

9. L-aspartase, EC 4.3.1.1
   L-Aspartate => Fumarate + Ammonium  (cytosol)
   Genes: k141_55_33